1238993.3 (emmamglass/Bacterial_Pathogens_GENRE_Database): Glycerophospholipid metabolism
Organism: Mycoplasmoides pneumoniae M129-B7
6 reactions and 5 genes.
The model file names no subsystems; reactions are grouped by the subsystem or pathway that their identifiers have in BiGG, VMH, KEGG or MetaCyc, so a group may be only a fragment of its pathway.
Gene identifiers with a prefix, such as mpn:MPN637, appear to be sequence matches in KEGG and can belong to other species.

1. CTP:phosphatidate cytidyltransferase (rxn06043_c), EC 2.7.7.41
   CTP + 1,2-diacyl-sn-glycerol 3-phosphate <-> PPi + CDP-diacylglycerol  (cytosol)
   Genes: mpn:MPN637

2. CDPdiacylglycerol:sn-glycerol-3-phosphate 3-phosphatidyltransferase (rxn06045_c), EC 2.7.8.5
   CDP-diacylglycerol + Glycerol-3-phosphate <-> Phosphatidylglycerophosphate + CMP + H+  (cytosol)
   Genes: mpb:C985_0251

3. Glycerophosphodiester phosphodiesterase (Glycerophosphoethanolamine) (rxn29959_c), EC 3.1.4.2, 3.1.4.46
   Glycerophosphoethanolamine + H2O -> Aminoethanol + H+ + Glycerol-3-phosphate  (cytosol)
   Genes: mpn:MPN420 or mpn:MPN566

4. RXN-6841 (rxn28327_c), EC 1.1.5.3, 1.1.99.5
   FAD + Glycerol-3-phosphate <-> FADH2 + Glycerone-phosphate  (cytosol)
   Genes: mpb:C985_0051

5. Sn-Glycero-3-Phosphocholine Glycerophosphohydrolase (rxn33398_c), EC 3.1.4.2, 3.1.4.46
   Glycerophosphocholine + H2O -> Choline + H+ + Glycerol-3-phosphate  (cytosol)
   Genes: mpn:MPN420 or mpn:MPN566

6. 2,3-bis-(O-phytanyl)-sn-glycerol 1-phosphate:acceptor oxidoreductase (rxn40163_c), EC 1.3.99.34
   A + (2S)-2,3-bis{[(3R,7R,11R)-3,7,11,15-tetramethylhexadecyl]oxy}propyl phosphate <-> 2,3-Bis-O-(geranylgeranyl)glycerol 1-phosphate + AH2  (cytosol)